Streptomycin biosynthesis in Numidum massiliense
Subsystem of 1522315.4 (emmamglass/ProbioticsAndWomensHealth), a genome-scale metabolic model of Numidum massiliense. It holds 8 reactions and 26 genes.
The model file names no subsystems; reactions are grouped by the subsystem or pathway that their identifiers have in BiGG, VMH, KEGG or MetaCyc, so a group may be only a fragment of its pathway.
The model names genes by KEGG entries, such as ptx:ABW99_20025. These are probably homologs, not this organism's own genes.

1. Hexokinase (rxn34232_c), EC 2.7.1.1, 2.7.1.2
   D-Glucose + ATP ⇌ D-glucose-6-phosphate + ADP + H+  (cytosol)
   Genes: ptx:ABW99_20025 or nmk:CHR53_03970 or jas:FJQ89_01375 or lfb:C1X05_09300 or rgu:A4W93_04245 or ppsc:EHS13_22805 or ntr:B0W44_02115 or bmv:BMASAVP1_A0778 or myl:C3E77_01360 or aon:DEH84_11885

2. Myo-Inositol-1(Or 4)-Monophosphatase (rxn28001_c), EC 3.1.3.25
   Inositol 3-phosphate + H2O → Phosphate + L-Inositol  (cytosol)
   Genes: ntr:B0W44_03305 or eat:EAT1b_2794

3. myo-Inositol:NAD+ 2-oxidoreductase (rxn00879_c), EC 1.1.1.18
   L-Inositol + NAD ⇌ 2-Inosose + NADH + H+  (cytosol)
   Genes: pchi:PC41400_10920 or agv:OJF2_43990 or mup:A0256_12720 or mas:Mahau_2741 or tpro:Ga0080559_TMP2187 or msv:Mesil_2654

4. ATP:streptomycin 6-phosphotransferase (rxn01593_c), EC 2.7.1.72
   Streptomycin + ATP ⇌ Streptomycin 6-phosphate + ADP + H+  (cytosol)
   Genes: rca:Rcas_3440

5. Dttp:Alpha-D-Glucose-1-Phosphate Thymidylyltransferase (rxn33715_c), EC 2.7.7.24
   TTP + Glucose-1-phosphate ⇌ PPi + dTDPglucose  (cytosol)
   Genes: gsr:GS3922_00630 or ntr:B0W44_14400 or pbk:Back11_24340

6. Dtdp-Glucose 4,6-Dehydratase (rxn33182_c), EC 4.2.1.46
   dTDPglucose → dTDP-4-oxo-6-deoxy-D-glucose + H2O  (cytosol)
   Genes: ntr:B0W44_01515 or ggh:GHH_c34000

7. dTDP-4-dehydro-6-deoxy-D-glucose 3,5-epimerase (rxn02000_c), EC 5.1.3.13
   dTDP-4-oxo-6-deoxy-D-glucose ⇌ dTDP-4-oxo-L-rhamnose  (cytosol)
   Genes: pmq:PM3016_553

8. Dtdp-4-Dehydrorhamnose Reductase (rxn32259_c), EC 1.1.1.133
   dTDP-4-oxo-L-rhamnose + NADPH + H+ ⇌ dTDP-rhamnose + NADP  (cytosol)
   Genes: ntr:B0W44_14405

Genes: ptx:ABW99_20025, nmk:CHR53_03970, jas:FJQ89_01375, lfb:C1X05_09300, rgu:A4W93_04245, ppsc:EHS13_22805, ntr:B0W44_02115, bmv:BMASAVP1_A0778, myl:C3E77_01360, aon:DEH84_11885, pchi:PC41400_10920, agv:OJF2_43990, mup:A0256_12720, mas:Mahau_2741, tpro:Ga0080559_TMP2187, msv:Mesil_2654, ntr:B0W44_14405, ntr:B0W44_01515, ggh:GHH_c34000, ntr:B0W44_03305, eat:EAT1b_2794, rca:Rcas_3440, gsr:GS3922_00630, ntr:B0W44_14400, pbk:Back11_24340, pmq:PM3016_553